Path2Models BMID000000141235: Styrene degradation
Organism: Trichodesmium erythraeum (strain IMS101)
2 reactions and 4 genes.
The model assigns no subsystems; reactions are grouped by the KEGG pathway of their KEGG reaction, so a group may be only a fragment of its pathway. Arrows are two-way because the pipeline did not curate directions.

1. 2-phenylacetamide amidohydrolase, EC 3.5.1.4
   H(+) + H2O + 2-phenylacetamide ⇌ H(+) + NH4(+) + phenylacetate  (intracellular)
   Genes: Tery_1350 or Tery_4203

2. R05551, EC 3.5.1.4, 3.5.1.49
   H2O + acrylamide ⇌ acrylate + NH4(+)  (intracellular)
   Genes: Tery_1350 or Tery_4203 or MetaCyc_GJDR_1358_MONOMER or MetaCyc_GJDR_4248_MONOMER

Genes: Tery_1350, Tery_4203, MetaCyc_GJDR_1358_MONOMER, MetaCyc_GJDR_4248_MONOMER